Metabolic pathways - Acetobacter oryzoeni (part 3 of 7)
KEGG pathway aoy01100
Organism: Acetobacter oryzoeni (Prokaryotes > Bacteria > Alphaproteobacteria > Acetobacter)
Derived from the reference map by orthology, which does not show that the pathway is active here.

[Leucine biosynthesis, 2-oxoisovalerate => 2-oxoisocaproate (module M00432, complete in this genome)]
Step 1: 3-Methyl-2-oxobutanoic acid + Acetyl-CoA <=> alpha-Isopropylmalate. alpha-Isopropylmalate + CoA <=> Acetyl-CoA + 3-Methyl-2-oxobutanoic acid + H2O (R01213, EC 2.3.3.13). Catalysed by 2-isopropylmalate synthase: EOV40_000610.
Step 2: alpha-Isopropylmalate => (2R,3S)-3-Isopropylmalate. alpha-Isopropylmalate <=> 2-Isopropylmaleate + H2O (R03968, EC 4.2.1.33). Catalysed by 3-isopropylmalate/(R)-2-methylmalate dehydratase large subunit: leuC (EOV40_008085); 3-isopropylmalate/(R)-2-methylmalate dehydratase small subunit: leuD (EOV40_008080). Then: (2R,3S)-3-Isopropylmalate <=> 2-Isopropylmaleate + H2O (R04001, EC 4.2.1.33). Catalysed by 3-isopropylmalate/(R)-2-methylmalate dehydratase large subunit: leuC; 3-isopropylmalate/(R)-2-methylmalate dehydratase small subunit: leuD.
Step 3: (2R,3S)-3-Isopropylmalate <=> 4-Methyl-2-oxopentanoate. (2R,3S)-3-Isopropylmalate + NAD+ <=> (2S)-2-Isopropyl-3-oxosuccinate + NADH + H+ (R04426, EC 1.1.1.85). Catalysed by 3-isopropylmalate dehydrogenase: leuB (EOV40_008075). Then: 4-Methyl-2-oxopentanoate + CO2 <=> (2S)-2-Isopropyl-3-oxosuccinate (R01652). Non-enzymatic.

[Fatty acid biosynthesis, initiation (module M00082, complete in this genome)]
Step 1: Acetyl-CoA <=> Malonyl-CoA. ATP + Acetyl-CoA + HCO3- <=> ADP + Orthophosphate + Malonyl-CoA (R00742, EC 6.4.1.2). Catalysed by acetyl-CoA carboxylase, biotin carboxylase subunit: accC (EOV40_009560), accC (EOV40_012240); acetyl-CoA carboxylase carboxyl transferase subunit alpha: EOV40_003695; acetyl-CoA carboxylase carboxyl transferase subunit beta: EOV40_012625; acetyl-CoA carboxylase biotin carboxyl carrier protein: EOV40_009555, EOV40_009565, accB (EOV40_012235).
Step 2: Malonyl-CoA <=> Malonyl-[acyl-carrier protein]. Malonyl-CoA + Acyl-carrier protein <=> CoA + Malonyl-[acyl-carrier protein] (R01626, EC 2.3.1.39). Catalysed by [acyl-carrier-protein] S-malonyltransferase: fabD (EOV40_005440).
Step 3: From the substrate of step 1: Acetyl-CoA <=> Acetyl-[acyl-carrier protein]. Reaction R01624. No gene is listed for this step.
Step 4: Acetyl-[acyl-carrier protein] + Malonyl-[acyl-carrier protein] <=> Acetoacetyl-[acp]. Reaction R04355 (fabF), as in step 1 of module M00083.
  Alternative to steps 3-4: Acetyl-CoA + Malonyl-[acyl-carrier protein] <=> Acetoacetyl-[acp]. Acetyl-CoA + Malonyl-[acyl-carrier protein] <=> Acetoacetyl-[acp] + CoA + CO2 (R10707, EC 2.3.1.180). Catalysed by 3-oxoacyl-[acyl-carrier-protein] synthase III: EOV40_008020.

[Pyruvate oxidation, pyruvate => acetyl-CoA (module M00307, complete in this genome)]
Step 1: Pyruvate + Thiamin diphosphate => 2-(alpha-Hydroxyethyl)thiamine diphosphate. Pyruvate + Thiamin diphosphate <=> 2-(alpha-Hydroxyethyl)thiamine diphosphate + CO2 (R00014, EC 1.2.4.1, 2.2.1.6, 4.1.1.1). Catalysed by pyruvate dehydrogenase E1 component subunit alpha: pdhA (EOV40_005640); pyruvate dehydrogenase E1 component subunit beta: EOV40_005635; pyruvate decarboxylase: EOV40_011035; acetolactate synthase I/II/III large subunit: alsS, ilvB; acetolactate synthase I/III small subunit: ilvN.
Step 2: 2-(alpha-Hydroxyethyl)thiamine diphosphate + Enzyme N6-(lipoyl)lysine <=> [Dihydrolipoyllysine-residue acetyltransferase] S-acetyldihydrolipoyllysine + Thiamin diphosphate (R03270, EC 1.2.4.1). Catalysed by pyruvate dehydrogenase E1 component subunit alpha: pdhA; pyruvate dehydrogenase E1 component subunit beta: EOV40_005635.
Step 3: [Dihydrolipoyllysine-residue acetyltransferase] S-acetyldihydrolipoyllysine => Acetyl-CoA + Enzyme N6-(dihydrolipoyl)lysine. Acetyl-CoA + Enzyme N6-(dihydrolipoyl)lysine <=> CoA + [Dihydrolipoyllysine-residue acetyltransferase] S-acetyldihydrolipoyllysine (R02569, EC 2.3.1.12). Catalysed by pyruvate dehydrogenase E2 component (dihydrolipoyllysine-residue acetyltransferase): EOV40_002750, EOV40_005630.
  Alternative to steps 1-3: Pyruvate <=> Acetyl-CoA. Pyruvate + CoA + NAD+ <=> Acetyl-CoA + CO2 + NADH + H+ (R00209, EC 1.2.1.104). Catalysed by pyruvate dehydrogenase E1 component subunit alpha: pdhA; pyruvate dehydrogenase E1 component subunit beta: EOV40_005635; dihydrolipoyl dehydrogenase: EOV40_003585, lpdA; pyruvate dehydrogenase E2 component (dihydrolipoyllysine-residue acetyltransferase): EOV40_002750, EOV40_005630. Alternatively: 2 Reduced ferredoxin + Acetyl-CoA + CO2 + 2 H+ <=> 2 Oxidized ferredoxin + Pyruvate + CoA (R01196, EC 1.2.7.1). Catalysed by pyruvate-ferredoxin/flavodoxin oxidoreductase: nifJ (EOV40_006815). Alternatively: Pyruvate + CoA + Oxidized flavodoxin <=> Acetyl-CoA + CO2 + Reduced flavodoxin (R10866, EC 1.2.8.1). Catalysed by pyruvate-ferredoxin/flavodoxin oxidoreductase: nifJ.
Step 4: Enzyme N6-(dihydrolipoyl)lysine <=> Enzyme N6-(lipoyl)lysine. Reaction R07618 (EOV40_003585, lpdA), as in step 6 of module M00009.

[dTDP-L-Rha biosynthesis, Glc-1P => dTDP-L-Rha (module M00793, complete in this genome)]
Step 1: D-Glucose 1-phosphate <=> dTDP-glucose. dTTP + D-Glucose 1-phosphate <=> Diphosphate + dTDP-glucose (R02328, EC 2.7.7.24). Catalysed by glucose-1-phosphate thymidylyltransferase: rfbA (EOV40_012540).
Step 2: dTDP-glucose <=> dTDP-4-oxo-6-deoxy-D-glucose. dTDP-glucose <=> dTDP-4-oxo-6-deoxy-D-glucose + H2O (R06513, EC 4.2.1.46). Catalysed by dTDP-glucose 4,6-dehydratase: rfbB (EOV40_012535).
Step 3: dTDP-4-oxo-6-deoxy-D-glucose <=> dTDP-4-dehydro-beta-L-rhamnose (R06514, EC 5.1.3.13). Catalysed by dTDP-4-dehydrorhamnose 3,5-epimerase: rfbC (EOV40_012545).
Step 4: dTDP-4-dehydro-beta-L-rhamnose <=> dTDP-L-rhamnose. dTDP-L-rhamnose + NADP+ <=> dTDP-4-dehydro-beta-L-rhamnose + NADPH + H+ (R02777, EC 1.1.1.133). Catalysed by dTDP-4-dehydrorhamnose reductase: rfbD (EOV40_012550).

[Lipoic acid biosynthesis, plants and bacteria, octanoyl-ACP => dihydrolipoyl-E2/H (module M00881, complete in this genome)]
Step 1: Octanoyl-[acp] <=> [Lipoyl-carrier protein E2]-N6-octanoyl-L-lysine. Octanoyl-[acp] + Lipoyl-carrier protein E2 <=> [Lipoyl-carrier protein E2]-N6-octanoyl-L-lysine + Acyl-carrier protein (R12427, EC 2.3.1.181). Catalysed by lipoyl(octanoyl) transferase: lipB (EOV40_005130).
Step 2: [Lipoyl-carrier protein E2]-N6-octanoyl-L-lysine <=> Enzyme N6-(dihydrolipoyl)lysine. [Lipoyl-carrier protein E2]-N6-octanoyl-L-lysine + [Fe-S] cluster scaffold protein carrying a [4Fe-4S]2+ cluster + 2 S-Adenosyl-L-methionine + 2 Reduced [2Fe-2S] ferredoxin + 8 H+ <=> Enzyme N6-(dihydrolipoyl)lysine + [Fe-S] cluster scaffold protein + 2 Hydrogen sulfide + 4 Fe2+ + 2 L-Methionine + 2 5'-Deoxyadenosine + 2 Oxidized [2Fe-2S] ferredoxin (R12423, EC 2.8.1.8). Catalysed by lipoyl synthase: lipA (EOV40_005620).
Step 3: From the substrate of step 1: Octanoyl-[acp] <=> [Glycine cleavage system H]-N6-octanoyl-L-lysine. Octanoyl-[acp] + Glycine cleavage system H <=> [Glycine cleavage system H]-N6-octanoyl-L-lysine + Acyl-carrier protein (R12428, EC 2.3.1.181). Catalysed by lipoyl(octanoyl) transferase: lipB.
Step 4: [Glycine cleavage system H]-N6-octanoyl-L-lysine <=> Dihydrolipoylprotein. [Glycine cleavage system H]-N6-octanoyl-L-lysine + [Fe-S] cluster scaffold protein carrying a [4Fe-4S]2+ cluster + 2 S-Adenosyl-L-methionine + 2 Reduced [2Fe-2S] ferredoxin + 8 H+ <=> Dihydrolipoylprotein + [Fe-S] cluster scaffold protein + 2 Hydrogen sulfide + 4 Fe2+ + 2 L-Methionine + 2 5'-Deoxyadenosine + 2 Oxidized [2Fe-2S] ferredoxin (R12424, EC 2.8.1.8). Catalysed by lipoyl synthase: lipA.

[Serine biosynthesis, glycerate-3P => serine (module M00020, complete in this genome)]
Step 1: 3-Phospho-D-glycerate <=> 3-Phosphonooxypyruvate. 3-Phospho-D-glycerate + NAD+ <=> 3-Phosphonooxypyruvate + NADH + H+ (R01513, EC 1.1.1.95). Catalysed by D-3-phosphoglycerate dehydrogenase / 2-oxoglutarate reductase: serA (EOV40_005505), EOV40_006385.
Step 2: 3-Phosphonooxypyruvate <=> O-Phospho-L-serine. O-Phospho-L-serine + 2-Oxoglutarate <=> 3-Phosphonooxypyruvate + L-Glutamate (R04173, EC 2.6.1.52). Catalysed by phosphoserine aminotransferase: EOV40_000335.
Step 3: O-Phospho-L-serine <=> L-Serine. O-Phospho-L-serine + H2O <=> L-Serine + Orthophosphate (R00582, EC 3.1.3.3). Catalysed by phosphoserine phosphatase: serB (EOV40_009000).

[Proline biosynthesis, glutamate => proline (module M00015, complete in this genome)]
Step 1: L-Glutamate <=> L-Glutamyl 5-phosphate. ATP + L-Glutamate <=> ADP + L-Glutamyl 5-phosphate (R00239, EC 2.7.2.11). Catalysed by glutamate 5-kinase: EOV40_008765.
Step 2: L-Glutamyl 5-phosphate <=> L-Glutamate 5-semialdehyde. L-Glutamate 5-semialdehyde + Orthophosphate + NADP+ <=> L-Glutamyl 5-phosphate + NADPH + H+ (R03313, EC 1.2.1.41). Catalysed by glutamate-5-semialdehyde dehydrogenase: EOV40_001885.
Step 3: L-Glutamate 5-semialdehyde <=> (S)-1-Pyrroline-5-carboxylate. L-Glutamate 5-semialdehyde <=> (S)-1-Pyrroline-5-carboxylate + H2O (R03314). Non-enzymatic.
Step 4: (S)-1-Pyrroline-5-carboxylate <=> L-Proline. L-Proline + NADP+ <=> (S)-1-Pyrroline-5-carboxylate + NADPH + H+ (R01251, EC 1.5.1.2). Catalysed by pyrroline-5-carboxylate reductase: EOV40_012785.

[Phosphatidylcholine (PC) biosynthesis, PE => PC (module M00091, complete in this genome)]
Step 1: Phosphatidylethanolamine <=> Phosphatidyl-N-methylethanolamine. S-Adenosyl-L-methionine + Phosphatidylethanolamine <=> S-Adenosyl-L-homocysteine + Phosphatidyl-N-methylethanolamine (R02056, EC 2.1.1.17). Catalysed by phosphatidylethanolamine/phosphatidyl-N-methylethanolamine N-methyltransferase: EOV40_007945.
Step 2: Phosphatidyl-N-methylethanolamine <=> Phosphatidyl-N-dimethylethanolamine. S-Adenosyl-L-methionine + Phosphatidyl-N-methylethanolamine <=> S-Adenosyl-L-homocysteine + Phosphatidyl-N-dimethylethanolamine (R03424, EC 2.1.1.71). Catalysed by phosphatidylethanolamine/phosphatidyl-N-methylethanolamine N-methyltransferase: EOV40_007945.
Step 3: Phosphatidyl-N-dimethylethanolamine <=> Phosphatidylcholine. S-Adenosyl-L-methionine + Phosphatidyl-N-dimethylethanolamine <=> S-Adenosyl-L-homocysteine + Phosphatidylcholine (R01320, EC 2.1.1.71). Catalysed by phosphatidylethanolamine/phosphatidyl-N-methylethanolamine N-methyltransferase: EOV40_007945.

[Phosphatidylethanolamine (PE) biosynthesis, PA => PS => PE (module M00093, complete in this genome)]
Step 1: Phosphatidate <=> CDP-diacylglycerol. CTP + Phosphatidate <=> Diphosphate + CDP-diacylglycerol (R01799, EC 2.7.7.41). Catalysed by phosphatidate cytidylyltransferase: EOV40_003035.
Step 2: CDP-diacylglycerol <=> Phosphatidylserine. CDP-diacylglycerol + L-Serine <=> CMP + Phosphatidylserine (R01800, EC 2.7.8.8). Catalysed by CDP-diacylglycerol---serine O-phosphatidyltransferase: EOV40_003655.
Step 3: Phosphatidylserine <=> Phosphatidylethanolamine. Phosphatidylserine <=> Phosphatidylethanolamine + CO2 (R02055, EC 4.1.1.65). Catalysed by phosphatidylserine decarboxylase: EOV40_003660.

[Arginine biosynthesis, ornithine => arginine (module M00844, complete in this genome)]
Step 1: Carbamoyl phosphate + L-Ornithine <=> L-Citrulline. Carbamoyl phosphate + L-Ornithine <=> Orthophosphate + L-Citrulline (R01398, EC 2.1.3.3). Catalysed by ornithine carbamoyltransferase: argF (EOV40_003410).
Step 2: L-Citrulline + L-Aspartate <=> N-(L-Arginino)succinate. ATP + L-Citrulline + L-Aspartate <=> AMP + Diphosphate + N-(L-Arginino)succinate (R01954, EC 6.3.4.5). Catalysed by argininosuccinate synthase: EOV40_006940.
Step 3: N-(L-Arginino)succinate <=> L-Arginine + Fumarate. N-(L-Arginino)succinate <=> Fumarate + L-Arginine (R01086, EC 4.3.2.1). Catalysed by argininosuccinate lyase: argH (EOV40_003885).

[GDP-Man biosynthesis, Fru-6P => GDP-Man (module M01000, complete in this genome)]
Step 1: D-Fructose 6-phosphate <=> D-Mannose 6-phosphate. D-Mannose 6-phosphate <=> D-Fructose 6-phosphate (R00772, EC 5.3.1.8). Catalysed by mannose-1-phosphate guanylyltransferase / mannose-6-phosphate isomerase: EOV40_008550.
Step 2: D-Mannose 6-phosphate <=> D-Mannose 1-phosphate (R01818, EC 5.4.2.8). Catalysed by phosphomannomutase: EOV40_005145.
Step 3: D-Mannose 1-phosphate <=> GDP-mannose. GTP + D-Mannose 1-phosphate <=> Diphosphate + GDP-mannose (R00885, EC 2.7.7.13). Catalysed by mannose-1-phosphate guanylyltransferase / mannose-6-phosphate isomerase: EOV40_008550.

[Glutathione biosynthesis, glutamate => glutathione (module M00118, complete in this genome)]
Step 1: L-Glutamate <=> gamma-L-Glutamyl-L-cysteine. ATP + L-Glutamate + L-Cysteine <=> ADP + Orthophosphate + gamma-L-Glutamyl-L-cysteine (R00894, EC 6.3.2.2). Catalysed by glutamate---cysteine ligase: EOV40_008155.
Step 2: gamma-L-Glutamyl-L-cysteine <=> Glutathione. ATP + gamma-L-Glutamyl-L-cysteine + Glycine <=> ADP + Orthophosphate + Glutathione (R00497, EC 6.3.2.3). Catalysed by glutathione synthase: gshB (EOV40_007950).

[Phosphate acetyltransferase-acetate kinase pathway, acetyl-CoA => acetate (module M00579, complete in this genome)]
Step 1: Acetyl-CoA <=> Acetyl phosphate. Acetyl-CoA + Orthophosphate <=> CoA + Acetyl phosphate (R00230, EC 2.3.1.8). Catalysed by phosphate acetyltransferase: EOV40_006805.
Step 2: Acetyl phosphate <=> Acetate. ATP + Acetate <=> ADP + Acetyl phosphate (R00315, EC 2.7.2.1). Catalysed by acetate kinase: EOV40_006800.

[CAM (Crassulacean acid metabolism), light (module M00169, complete in this genome)]
Step 1: (S)-Malate <=> Pyruvate + CO2. (S)-Malate + NADP+ <=> Pyruvate + CO2 + NADPH + H+ (R00216, EC 1.1.1.40). Catalysed by malate dehydrogenase (oxaloacetate-decarboxylating)(NADP+): EOV40_000785.
Step 2: Pyruvate <=> Phosphoenolpyruvate. ATP + Pyruvate + Orthophosphate <=> AMP + Phosphoenolpyruvate + Diphosphate (R00206, EC 2.7.9.1). Catalysed by pyruvate, orthophosphate dikinase: EOV40_008900.

[Proline degradation, proline => glutamate (module M00970, complete in this genome)]
Step 1: L-Proline <=> (S)-1-Pyrroline-5-carboxylate. L-Proline + Quinone <=> (S)-1-Pyrroline-5-carboxylate + Hydroquinone (R01253, EC 1.5.5.2). Catalysed by RHH-type transcriptional regulator, proline utilization regulon repressor / proline dehydrogenase / delta 1-pyrroline-5-carboxylate dehydrogenase: putA (EOV40_003285).
Step 2: (S)-1-Pyrroline-5-carboxylate <=> L-Glutamate 5-semialdehyde. L-Glutamate 5-semialdehyde <=> (S)-1-Pyrroline-5-carboxylate + H2O (R03314). Non-enzymatic.
Step 3: L-Glutamate 5-semialdehyde <=> L-Glutamate. L-Glutamate 5-semialdehyde + NADP+ + H2O <=> L-Glutamate + NADPH + H+ (R13148, EC 1.2.1.88). Catalysed by RHH-type transcriptional regulator, proline utilization regulon repressor / proline dehydrogenase / delta 1-pyrroline-5-carboxylate dehydrogenase: putA.

[UDP-GlcA/GalA biosynthesis, UDP-Glc => UDP-GlcA => UDP-GalA (module M00999, complete in this genome)]
Step 1: UDP-glucose <=> UDP-glucuronate. UDP-glucose + H2O + 2 NAD+ <=> UDP-glucuronate + 2 NADH + 2 H+ (R00286, EC 1.1.1.22). Catalysed by UDPglucose 6-dehydrogenase: EOV40_008370.
Step 2: UDP-glucuronate <=> UDP-D-galacturonate (R01385, EC 5.1.3.6). Catalysed by UDP-glucuronate 4-epimerase: EOV40_011710.

[UDP-Galf biosynthesis, UDP-Glc => UDP-Galf (module M01004, complete in this genome)]
Step 1: UDP-glucose <=> UDP-alpha-D-galactose (R00291, EC 5.1.3.2). Catalysed by UDP-glucose 4-epimerase: galE (EOV40_003870).
Step 2: UDP-alpha-D-galactose <=> UDP-alpha-D-galactofuranose (R00505, EC 5.4.99.9). Catalysed by UDP-galactopyranose mutase: glf (EOV40_008310).

[Reductive pentose phosphate cycle (Calvin cycle) (module M00165, partly present)]
Step 1: CO2 + D-Ribulose 1,5-bisphosphate <=> 3-Phospho-D-glycerate. Reaction R00024. No gene is listed for this step.
Step 2: 3-Phospho-D-glycerate <=> 3-Phospho-D-glyceroyl phosphate. Reaction R01512 (EOV40_000400), as in step 3 of module M00002.
Step 3: 3-Phospho-D-glyceroyl phosphate <=> D-Glyceraldehyde 3-phosphate. Reaction R01061 (gap), as in step 2 of module M00002.
Step 4: D-Glyceraldehyde 3-phosphate <=> Glycerone phosphate. Reaction R01015 (EOV40_005675), as in step 1 of module M00002.
Step 5: D-Glyceraldehyde 3-phosphate + Glycerone phosphate <=> D-Fructose 1,6-bisphosphate. D-Fructose 1,6-bisphosphate <=> Glycerone phosphate + D-Glyceraldehyde 3-phosphate (R01068, EC 4.1.2.13). Catalysed by fructose-bisphosphate aldolase, class I: EOV40_001375.
Step 6: D-Fructose 1,6-bisphosphate <=> D-Fructose 6-phosphate. D-Fructose 1,6-bisphosphate + H2O <=> D-Fructose 6-phosphate + Orthophosphate (R00762, EC 3.1.3.11). Catalysed by fructose-1,6-bisphosphatase II / sedoheptulose-1,7-bisphosphatase: glpX (EOV40_010250).
Step 7: D-Fructose 6-phosphate + D-Glyceraldehyde 3-phosphate <=> D-Erythrose 4-phosphate + D-Xylulose 5-phosphate. Reaction R01067 (EOV40_000410, tkt), as in step 8 of module M00004.
Step 8: D-Erythrose 4-phosphate + Glycerone phosphate <=> Sedoheptulose 1,7-bisphosphate. Sedoheptulose 1,7-bisphosphate <=> Glycerone phosphate + D-Erythrose 4-phosphate (R01829, EC 4.1.2.13). Catalysed by fructose-bisphosphate aldolase, class I: EOV40_001375.
Step 9: From the product of step 7: D-Erythrose 4-phosphate + D-Fructose 6-phosphate <=> Sedoheptulose 7-phosphate + D-Glyceraldehyde 3-phosphate. Reaction R08575 (EOV40_010890), as in step 7 of module M00004.
Step 10: From the product of step 8: Sedoheptulose 1,7-bisphosphate <=> Sedoheptulose 7-phosphate. Sedoheptulose 1,7-bisphosphate + H2O <=> Sedoheptulose 7-phosphate + Orthophosphate (R01845, EC 3.1.3.11, 3.1.3.37). Catalysed by fructose-1,6-bisphosphatase II / sedoheptulose-1,7-bisphosphatase: glpX.
Step 11: Sedoheptulose 7-phosphate + D-Glyceraldehyde 3-phosphate <=> D-Ribose 5-phosphate + D-Xylulose 5-phosphate. Reaction R01641 (EOV40_000410, tkt), as in step 6 of module M00004.
Step 12: D-Ribose 5-phosphate <=> D-Ribulose 5-phosphate. Reaction R01056 (rpiA), as in step 5 of module M00004.
Step 13: From the product of step 11: D-Xylulose 5-phosphate <=> D-Ribulose 5-phosphate. Reaction R01529 (EOV40_003935), as in step 4 of module M00004.
Step 14: D-Ribulose 5-phosphate <=> D-Ribulose 1,5-bisphosphate. Reaction R01523. No gene is listed for this step.

[Cobalamin biosynthesis, anaerobic, uroporphyrinogen III => sirohydrochlorin => cobyrinate a,c-diamide (module M00924, partly present)]
Step 1: Uroporphyrinogen III <=> Precorrin 2. 2 S-Adenosyl-L-methionine + Uroporphyrinogen III <=> 2 S-Adenosyl-L-homocysteine + Precorrin 2 (R03194, EC 2.1.1.107). Catalysed by uroporphyrin-III C-methyltransferase / precorrin-2 dehydrogenase / sirohydrochlorin ferrochelatase: cobA (EOV40_010520).
Step 2: Precorrin 2 <=> Sirohydrochlorin. Precorrin 2 + NAD+ <=> Sirohydrochlorin + NADH + H+ (R03947, EC 1.3.1.76). Catalysed by uroporphyrin-III C-methyltransferase / precorrin-2 dehydrogenase / sirohydrochlorin ferrochelatase: cobA.
Step 3: Sirohydrochlorin <=> Cobalt-sirohydrochlorin. Reaction R05807. No gene is listed for this step.
Step 4: Cobalt-sirohydrochlorin <=> Cobalt-factor III. Cobalt-sirohydrochlorin + S-Adenosyl-L-methionine <=> Cobalt-factor III + S-Adenosyl-L-homocysteine (R05808, EC 2.1.1.151). Catalysed by precorrin-2/cobalt-factor-2 C20-methyltransferase: EOV40_006710.
Step 5: Cobalt-factor III <=> Cobalt-precorrin 4. S-Adenosyl-L-methionine + Cobalt-factor III + Reduced acceptor <=> S-Adenosyl-L-homocysteine + Cobalt-precorrin 4 + Acceptor (R11580, EC 2.1.1.272). Catalysed by precorrin-3B C17-methyltransferase / cobalt-factor III methyltransferase: cobJ (EOV40_006705).
Step 6: Cobalt-precorrin 4 <=> Cobalt-precorrin 5A. Cobalt-precorrin 4 + S-Adenosyl-L-methionine <=> Cobalt-precorrin 5A + S-Adenosyl-L-homocysteine (R05810, EC 2.1.1.271). Catalysed by precorrin-4/cobalt-precorrin-4 C11-methyltransferase: cobM (EOV40_006685).
Step 7: Cobalt-precorrin 5A <=> Cobalt-precorrin 5B. Cobalt-precorrin 5A + H2O <=> Cobalt-precorrin 5B + Acetaldehyde (R07772, EC 3.7.1.12). Catalysed by cobalt-precorrin 5A hydrolase: EOV40_006690.
Step 8: Cobalt-precorrin 5B <=> Cobalt-precorrin 6. Cobalt-precorrin 5B + S-Adenosyl-L-methionine <=> Cobalt-precorrin 6 + S-Adenosyl-L-homocysteine (R07773, EC 2.1.1.195). Catalysed by cobalt-precorrin-5B (C1)-methyltransferase: EOV40_006680.
Step 9: Cobalt-precorrin 6 <=> Cobalt-dihydro-precorrin 6. Cobalt-precorrin 6 + NADH + H+ <=> Cobalt-dihydro-precorrin 6 + NAD+ (R05812, EC 1.3.1.106). Catalysed by precorrin-6A/cobalt-precorrin-6A reductase: EOV40_006700.
Step 10: Cobalt-dihydro-precorrin 6 <=> Cobalt-precorrin 7. Cobalt-dihydro-precorrin 6 + S-Adenosyl-L-methionine <=> Cobalt-precorrin 7 + S-Adenosyl-L-homocysteine + CO2 (R07774, EC 2.1.1.196). Catalysed by precorrin-6B C5,15-methyltransferase / cobalt-precorrin-6B C5,C15-methyltransferase: cbiE (EOV40_006695).
Step 11: Cobalt-precorrin 7 <=> Cobalt-precorrin 8. Cobalt-precorrin 7 + S-Adenosyl-L-methionine <=> Cobalt-precorrin 8 + S-Adenosyl-L-homocysteine (R07775, EC 2.1.1.289). Catalysed by precorrin-6B C5,15-methyltransferase / cobalt-precorrin-6B C5,C15-methyltransferase: cbiE.
Step 12: Cobalt-precorrin 8 <=> Cobyrinate (R05814, EC 5.4.99.60). Catalysed by precorrin-8X/cobalt-precorrin-8 methylmutase: EOV40_006715.
Step 13: Cobyrinate <=> Cob(II)yrinate a,c diamide. Cobyrinate + 2 L-Glutamine + 2 ATP + 2 H2O <=> Cob(II)yrinate a,c diamide + 2 L-Glutamate + 2 ADP + 2 Orthophosphate (R05815, EC 6.3.5.11). Catalysed by cobyrinic acid a,c-diamide synthase: EOV40_010690.

[Tetrahydrofolate biosynthesis, GTP => THF (module M00126, partly present)]
Step 1: GTP <=> Formamidopyrimidine nucleoside triphosphate. Reaction R00428 (folE), as in step 1 of module M00988.
Step 2: Formamidopyrimidine nucleoside triphosphate <=> 2,5-Diaminopyrimidine nucleoside triphosphate. Reaction R05046 (folE), as in step 2 of module M00988.
Step 3: 2,5-Diaminopyrimidine nucleoside triphosphate <=> 2,5-Diamino-6-(5'-triphosphoryl-3',4'-trihydroxy-2'-oxopentyl)-amino-4-oxopyrimidine. Reaction R05048 (folE), as in step 3 of module M00988.
Step 4: 2,5-Diamino-6-(5'-triphosphoryl-3',4'-trihydroxy-2'-oxopentyl)-amino-4-oxopyrimidine <=> 7,8-Dihydroneopterin 3'-triphosphate. Reaction R04639 (folE), as in step 4 of module M00988.
Step 5: 7,8-Dihydroneopterin 3'-triphosphate <=> Dihydroneopterin phosphate. Reaction R04638. No gene is listed for this step.
Step 6: Dihydroneopterin phosphate <=> 7,8-Dihydroneopterin. Reaction R04621. No gene is listed for this step.
  Alternative to steps 5-6: 7,8-Dihydroneopterin 3'-triphosphate <=> 7,8-Dihydroneopterin. 7,8-Dihydroneopterin 3'-triphosphate + 3 H2O <=> 7,8-Dihydroneopterin + 3 Orthophosphate (R04620, EC 3.1.3.1). Catalysed by alkaline phosphatase D: EOV40_007335.
Step 7: 7,8-Dihydroneopterin <=> 6-(Hydroxymethyl)-7,8-dihydropterin. 7,8-Dihydroneopterin <=> Glycolaldehyde + 6-(Hydroxymethyl)-7,8-dihydropterin (R03504, EC 4.1.2.25). Catalysed by 7,8-dihydroneopterin aldolase/epimerase/oxygenase: folB (EOV40_000500).
Step 8: 6-(Hydroxymethyl)-7,8-dihydropterin <=> 6-Hydroxymethyl-7,8-dihydropterin diphosphate. ATP + 6-(Hydroxymethyl)-7,8-dihydropterin <=> AMP + 6-Hydroxymethyl-7,8-dihydropterin diphosphate (R03503, EC 2.7.6.3). Catalysed by 2-amino-4-hydroxy-6-hydroxymethyldihydropteridine diphosphokinase: folK (EOV40_002985).
Step 9: From the product of step 7: 6-(Hydroxymethyl)-7,8-dihydropterin <=> Dihydropteroate. 6-(Hydroxymethyl)-7,8-dihydropterin + 4-Aminobenzoate <=> Dihydropteroate + H2O (R03066, EC 2.5.1.15). Catalysed by dihydropteroate synthase: folP (EOV40_012660).
Step 10: From the product of step 8: 6-Hydroxymethyl-7,8-dihydropterin diphosphate <=> Dihydropteroate. 6-Hydroxymethyl-7,8-dihydropterin diphosphate + 4-Aminobenzoate <=> Diphosphate + Dihydropteroate (R03067, EC 2.5.1.15). Catalysed by dihydropteroate synthase: folP.
Step 11: Dihydropteroate <=> Dihydrofolate. ATP + Dihydropteroate + L-Glutamate <=> ADP + Orthophosphate + Dihydrofolate (R02237, EC 6.3.2.12, 6.3.2.17). Catalysed by dihydrofolate synthase / folylpolyglutamate synthase: EOV40_012620.
Step 12: Dihydrofolate <=> Tetrahydrofolate. Reaction R00936 or R00939. No gene is listed for this step.

[Cobalamin biosynthesis, aerobic, uroporphyrinogen III => precorrin 2 => cobyrinate a,c-diamide (module M00925, partly present)]
Step 1: Uroporphyrinogen III <=> Precorrin 2. Reaction R03194 (cobA), as in step 1 of module M00924.
Step 2: Precorrin 2 <=> Precorrin 3A. S-Adenosyl-L-methionine + Precorrin 2 <=> S-Adenosyl-L-homocysteine + Precorrin 3A + H+ (R03948, EC 2.1.1.130). Catalysed by precorrin-2/cobalt-factor-2 C20-methyltransferase: EOV40_006710.
Step 3: Precorrin 3A <=> Precorrin 3B. Precorrin 3A + Oxygen + NADH + H+ <=> Precorrin 3B + NAD+ + H2O (R05217, EC 1.14.13.83). Catalysed by precorrin-3B synthase: cobG (EOV40_006720).
Step 4: Precorrin 3B <=> Precorrin 4. S-Adenosyl-L-methionine + Precorrin 3B <=> S-Adenosyl-L-homocysteine + Precorrin 4 (R05180, EC 2.1.1.131). Catalysed by precorrin-3B C17-methyltransferase / cobalt-factor III methyltransferase: cobJ.
Step 5: Precorrin 4 <=> Precorrin 5. S-Adenosyl-L-methionine + Precorrin 4 <=> S-Adenosyl-L-homocysteine + Precorrin 5 (R05181, EC 2.1.1.133). Catalysed by precorrin-4/cobalt-precorrin-4 C11-methyltransferase: cobM.
Step 6: Precorrin 5 <=> Precorrin 6X. Reaction R05219. No gene is listed for this step.
Step 7: Precorrin 6X <=> Precorrin 6Y. Precorrin 6Y + NADP+ <=> Precorrin 6X + NADPH + H+ (R05150, EC 1.3.1.54). Catalysed by precorrin-6A/cobalt-precorrin-6A reductase: EOV40_006700.
Step 8: Precorrin 6Y <=> Precorrin 8X. 2 S-Adenosyl-L-methionine + Precorrin 6Y <=> 2 S-Adenosyl-L-homocysteine + Precorrin 8X + CO2 (R05149, EC 2.1.1.132). Catalysed by precorrin-6B C5,15-methyltransferase / cobalt-precorrin-6B C5,C15-methyltransferase: cbiE.
Step 9: Precorrin 8X <=> Hydrogenobyrinate (R05177, EC 5.4.99.61). Catalysed by precorrin-8X/cobalt-precorrin-8 methylmutase: EOV40_006715.
Step 10: Hydrogenobyrinate <=> Hydrogenobyrinate a,c diamide. Hydrogenobyrinate + 2 L-Glutamine + 2 ATP + 2 H2O <=> Hydrogenobyrinate a,c diamide + 2 Orthophosphate + 2 L-Glutamate + 2 ADP (R05224, EC 6.3.5.9). Catalysed by cobyrinic acid a,c-diamide synthase: EOV40_010690.
Step 11: Hydrogenobyrinate a,c diamide <=> Cob(II)yrinate a,c diamide. Hydrogenobyrinate a,c diamide + Cobalt ion + ATP + H2O <=> Cob(II)yrinate a,c diamide + Orthophosphate + ADP + H+ (R05227, EC 6.6.1.2). Catalysed by cobaltochelatase CobN: cobN (EOV40_010695); cobaltochelatase CobS: cobS (EOV40_005110); cobaltochelatase CobT: cobT (EOV40_005105).

[Methionine salvage pathway (module M00034, partly present)]
Step 1: L-Methionine <=> S-Adenosyl-L-methionine. Orthophosphate + Diphosphate + S-Adenosyl-L-methionine <=> ATP + L-Methionine + H2O (R00177, EC 2.5.1.6). Catalysed by S-adenosylmethionine synthetase: EOV40_001490.
Step 2: S-Adenosyl-L-methionine <=> S-Adenosylmethioninamine. S-Adenosyl-L-methionine + H+ <=> S-Adenosylmethioninamine + CO2 (R00178, EC 4.1.1.50). Catalysed by S-adenosylmethionine decarboxylase: speD (EOV40_011770).
Step 3: S-Adenosylmethioninamine <=> 5'-Methylthioadenosine. S-Adenosylmethioninamine + Putrescine <=> 5'-Methylthioadenosine + Spermidine (R01920, EC 2.5.1.16). Catalysed by spermidine synthase: speE (EOV40_011765).
Step 4: 5'-Methylthioadenosine <=> 5-Methylthio-D-ribose. 5'-Methylthioadenosine + H2O <=> Adenine + 5-Methylthio-D-ribose (R01401, EC 3.2.2.9). Catalysed by adenosylhomocysteine nucleosidase: EOV40_001035.
Step 5: 5-Methylthio-D-ribose <=> S-Methyl-5-thio-D-ribose 1-phosphate. Reaction R04143. No gene is listed for this step.
  Alternative to steps 4-5: 5'-Methylthioadenosine <=> S-Methyl-5-thio-D-ribose 1-phosphate. 5'-Methylthioadenosine + Orthophosphate <=> Adenine + S-Methyl-5-thio-D-ribose 1-phosphate (R01402, EC 2.4.2.28). Catalysed by 5'-methylthioadenosine phosphorylase: EOV40_003790; purine-nucleoside/S-methyl-5'-thioadenosine phosphorylase / adenosine deaminase: pgeF (EOV40_010835).
Step 6: S-Methyl-5-thio-D-ribose 1-phosphate <=> S-Methyl-5-thio-D-ribulose 1-phosphate (R04420, EC 5.3.1.23). Catalysed by methylthioribose-1-phosphate isomerase: mtnA (EOV40_010765).
Step 7: S-Methyl-5-thio-D-ribulose 1-phosphate <=> 2,3-Diketo-5-methylthiopentyl-1-phosphate. S-Methyl-5-thio-D-ribulose 1-phosphate <=> 2,3-Diketo-5-methylthiopentyl-1-phosphate + H2O (R07392, EC 4.2.1.109). Catalysed by methylthioribulose-1-phosphate dehydratase: EOV40_003435.
Step 8: 2,3-Diketo-5-methylthiopentyl-1-phosphate <=> 2-Hydroxy-3-keto-5-methylthiopentenyl-1-phosphate. Reaction R07393. No gene is listed for this step.
Step 9: 2-Hydroxy-3-keto-5-methylthiopentenyl-1-phosphate <=> 1,2-Dihydroxy-5-(methylthio)pent-1-en-3-one. Reaction R07394. No gene is listed for this step.
  Alternative to steps 8-9: 2,3-Diketo-5-methylthiopentyl-1-phosphate <=> 1,2-Dihydroxy-5-(methylthio)pent-1-en-3-one. 2,3-Diketo-5-methylthiopentyl-1-phosphate + H2O <=> 1,2-Dihydroxy-5-(methylthio)pent-1-en-3-one + Orthophosphate (R07395, EC 3.1.3.77). Catalysed by enolase-phosphatase E1: mtnC (EOV40_003445).
Step 10: 1,2-Dihydroxy-5-(methylthio)pent-1-en-3-one <=> 4-Methylthio-2-oxobutanoic acid. 1,2-Dihydroxy-5-(methylthio)pent-1-en-3-one + Oxygen <=> 4-Methylthio-2-oxobutanoic acid + Formate (R07364, EC 1.13.11.54). Catalysed by 1,2-dihydroxy-3-keto-5-methylthiopentene dioxygenase: EOV40_003440.
Step 11: 4-Methylthio-2-oxobutanoic acid => L-Methionine. Reaction R07396 or R12507. No gene is listed for this step.

[KDO2-lipid A biosynthesis, Raetz pathway, LpxL-LpxM type (module M00060, partly present)]
Step 1: UDP-N-acetyl-alpha-D-glucosamine <=> UDP-3-O-(3-hydroxytetradecanoyl)-N-acetylglucosamine. (3R)-3-Hydroxytetradecanoyl-[acyl-carrier protein] + UDP-N-acetyl-alpha-D-glucosamine <=> Acyl-carrier protein + UDP-3-O-(3-hydroxytetradecanoyl)-N-acetylglucosamine (R04567, EC 2.3.1.129). Catalysed by UDP-N-acetylglucosamine acyltransferase: lpxA (EOV40_003070).
